I49 (AGStecher/OMM12-Resource): NAD salvage pathway V (PNC V cycle)
Organism: Limosilactobacillus reuteri
5 reactions and 3 genes.

1. ATP:nicotinamide-nucleotide adenylyltransferase (rxn00105_c0), EC 2.7.7.18
   ATP + Nicotinamide ribonucleotide <=> PPi + NAD  (cytosol)
   Genes: QQR14459_1
   KEGG R00137; MetaNetX MNXR95841

2. Nicotinate D-ribonucleotide:diphosphate phosphoribosyltransferase (rxn01265_c0), EC 6.3.4.21, 2.4.2.11
   PRPP + Niacin => PPi + Nicotinate ribonucleotide  (cytosol)
   Genes: QQR15321_1

3. ATP:nicotinamide-nucleotide adenylyltransferase (rxn02155_c0), EC 2.7.7.18
   ATP + Nicotinate ribonucleotide <=> PPi + Deamido-NAD  (cytosol)
   Genes: QQR14459_1
   KEGG R03005; MetaNetX MNXR101978

4. deamido-NAD+:ammonia ligase (AMP-forming) (rxn00138_c0), EC 6.3.1.5
   ATP + NH3 + Deamido-NAD => PPi + 2 H+ + NAD + AMP  (cytosol)
   Genes: QQR15320_1
   KEGG R00189; MetaNetX MNXR101897

5. nicotinic acid mononucleotide pyrophosphorylase (rxn08981_c0), EC 6.3.4.21, 2.4.2.11
   H2O + ATP + PRPP + Niacin => PPi + Phosphate + H+ + ADP + Nicotinate ribonucleotide  (cytosol)
   Genes: QQR15321_1
   KEGG R01724; MetaNetX MNXR101909